pyridine nucleotide cycling (plants) in [Clostridium] innocuum
Subsystem of I46 (AGStecher/OMM12-Resource), a genome-scale metabolic model of [Clostridium] innocuum. It holds 8 reactions and 3 genes.

1. ATP:nicotinamide-nucleotide adenylyltransferase, EC 2.7.7.18
   ATP + Nicotinamide ribonucleotide <-> PPi + NAD  (cytosol)
   KEGG R00137; MetaNetX MNXR95841

2. Uridine ribohydrolase, EC 3.2.2.3
   H2O + Uridine <-> Uracil + D-Ribose  (cytosol)
   Genes: QQR24943_1
   KEGG R01080; MetaNetX MNXR105161

3. Uridine ribohydrolase, EC 3.2.2.3
   H2O + Uridine <-> Uracil + beta-D-Ribofuranose  (cytosol)
   Genes: QQR24943_1

4. Nicotinate D-ribonucleotide:diphosphate phosphoribosyltransferase, EC 6.3.4.21, 2.4.2.11
   PRPP + Niacin -> PPi + Nicotinate ribonucleotide  (cytosol)
   Genes: QQR26918_1

5. ATP:nicotinamide-nucleotide adenylyltransferase, EC 2.7.7.18
   ATP + Nicotinate ribonucleotide <-> PPi + Deamido-NAD  (cytosol)
   KEGG R03005; MetaNetX MNXR101978

6. deamido-NAD+:ammonia ligase (AMP-forming), EC 6.3.5.1
   NH3 + ATP + Deamido-NAD -> PPi + 2 H+ + NAD + AMP  (cytosol)
   Genes: QQR27118_1
   KEGG R00189; MetaNetX MNXR101897

7. Deamido-NAD+:L-glutamine amido-ligase (AMP-forming), EC 6.3.5.1
   H2O + ATP + L-Glutamine + Deamido-NAD -> PPi + 2 H+ + NAD + L-Glutamate + AMP  (cytosol)
   Genes: QQR27118_1
   KEGG R00257; MetaNetX MNXR97678

8. nicotinic acid mononucleotide pyrophosphorylase, EC 6.3.4.21, 2.4.2.11
   H2O + ATP + PRPP + Niacin -> PPi + Phosphate + H+ + ADP + Nicotinate ribonucleotide  (cytosol)
   Genes: QQR26918_1
   KEGG R01724; MetaNetX MNXR101909

Genes: QQR27118_1, QQR24943_1, QQR26918_1